One subsystem of AGORA2 Blautia nov ERR1022339, a genome-scale metabolic model of Blautia nov ERR1022339, version 2.01: 22 reactions and 21 genes.

1. 4-amino-4-deoxychorismate synthase, EC 2.6.1.85
   chorismate + L-glutamine → 4-amino-4-deoxychorismate + L-glutamate  (cytosol)
   Genes: ERR1022339.contigs.RAST.CDS.504 or ERR1022339.contigs.RAST.CDS.946 or ERR1022339.contigs.RAST.CDS.503

2. 4-aminobenzoate synthase, EC 4.1.3.38
   4-amino-4-deoxychorismate → 4-Aminobenzoate + H+ + Pyruvate  (cytosol)
   Genes: ERR1022339.contigs.RAST.CDS.502

3. dihydropteroate synthase, EC 2.5.1.15
   2-Amino-4-hydroxy-6-hydroxymethyl-7,8-dihydropteridine + 4-Aminobenzoate → Dihydropteroate + H2O  (cytosol)
   Genes: ERR1022339.contigs.RAST.CDS.507

4. dihydrofolate synthase, EC 6.3.2.12
   ATP + Dihydropteroate + L-glutamate → ADP + 7,8-Dihydrofolate + H+ + phosphate  (cytosol)
   Genes: (ERR1022339.contigs.RAST.CDS.1327 or ERR1022339.contigs.RAST.CDS.3453) and (ERR1022339.contigs.RAST.CDS.1327 or ERR1022339.contigs.RAST.CDS.3453)

5. dihydrofolate reductase, EC 1.5.1.3
   7,8-Dihydrofolate + NADP+ ⇌ Folate + NADPH  (cytosol)
   Genes: ERR1022339.contigs.RAST.CDS.865

6. Dihydrofolate Reductase, EC 1.5.1.3
   7,8-Dihydrofolate + H+ + NADPH ⇌ NADP+ + 5,6,7,8-Tetrahydrofolate  (cytosol)
   Genes: ERR1022339.contigs.RAST.CDS.865

7. TetrahydrofolateL-glutamate gamma-ligase (ADP-forming), EC 6.3.2.17
   ATP + L-glutamate + 5,6,7,8-Tetrahydrofolate → ADP + H+ + phosphate + Tetrahydrofolyl-[Glu](2)  (cytosol)
   Genes: (ERR1022339.contigs.RAST.CDS.3453 or ERR1022339.contigs.RAST.CDS.1327) and (ERR1022339.contigs.RAST.CDS.3453 or ERR1022339.contigs.RAST.CDS.1327)

8. Formate-Tetrahydrofolate Ligase, EC 6.3.2.17
   ATP + Formate + 5,6,7,8-Tetrahydrofolate → 10-Formyltetrahydrofolate + ADP + phosphate  (cytosol)
   Genes: ERR1022339.contigs.RAST.CDS.3389 or ERR1022339.contigs.RAST.CDS.690 or ERR1022339.contigs.RAST.CDS.958 or ERR1022339.contigs.RAST.CDS.481

9. Folylpolyglutamate Synthetase (10Fthf), EC 6.3.2.17
   10-Formyltetrahydrofolate + ATP + 4 L-glutamate → 10-formyltetrahydrofolate-[Glu](5) + ADP + 3 H2O + H+ + phosphate  (cytosol)
   Genes: (ERR1022339.contigs.RAST.CDS.3453 or ERR1022339.contigs.RAST.CDS.1327) and (ERR1022339.contigs.RAST.CDS.1327 or ERR1022339.contigs.RAST.CDS.3453)

10. Methenyltetrahydrofolate Cyclohydrolase, EC 3.5.4.9
   H2O + 5,10-Methenyltetrahydrofolate ⇌ 10-Formyltetrahydrofolate + H+  (cytosol)
   Genes: (ERR1022339.contigs.RAST.CDS.3389 or ERR1022339.contigs.RAST.CDS.958 or ERR1022339.contigs.RAST.CDS.690 or ERR1022339.contigs.RAST.CDS.481) or (ERR1022339.contigs.RAST.CDS.687 and ERR1022339.contigs.RAST.CDS.687)

11. dihydropteroate synthase, EC 2.5.1.15
   2-Amino-4-hydroxy-6-hydroxymethyl-7,8-dihydropteridine diphosphate + 4-Aminobenzoate → Dihydropteroate + Diphosphate  (cytosol)
   Genes: ERR1022339.contigs.RAST.CDS.507

12. alkaline phosphatase (Dihydroneopterin), EC 3.1.3.1
   7,8-dihydroneopterin 3-triphosphate(4-) + 3 H2O → Dihydroneopterin + 2 H+ + 3 phosphate  (cytosol)
   Genes: ERR1022339.contigs.RAST.CDS.506

13. Meso-diaminopimelate D-dehydrogenase, EC 1.4.1.16
   meso-2,6-Diaminoheptanedioate + H2O + NADP+ ⇌ H+ + L-2-Amino-6-oxopimelate + NADPH + Ammonium  (cytosol)
   Genes: ERR1022339.contigs.RAST.CDS.1597

14. Formiminotetrahydrofolate Cyclodeaminase (Ec 4.3.1.4), EC 3.2.1.18
   5-Formiminotetrahydrofolate + 2 H+ ⇌ 5,10-Methenyltetrahydrofolate + Ammonium  (cytosol)
   Genes: ERR1022339.contigs.RAST.CDS.688

15. Methylenetetrahydrofolate Dehydrogenase (NADP), EC 1.5.1.5
   5,10-Methylenetetrahydrofolate + NADP+ ⇌ 5,10-Methenyltetrahydrofolate + NADPH  (cytosol)
   Genes: ERR1022339.contigs.RAST.CDS.687 and ERR1022339.contigs.RAST.CDS.687

16. 5-Formethyltetrahydrofolate Cyclo-Ligase, EC 6.3.3.2
   5-formyltetrahydrofolate(2-) + ATP → ADP + 5,10-Methenyltetrahydrofolate + phosphate  (cytosol)
   Genes: ERR1022339.contigs.RAST.CDS.2934 or ERR1022339.contigs.RAST.CDS.2935

17. 2-amino-4-hydroxy-6-hydroxymethyldihydropteridine diphosphokinase, EC 2.7.6.3
   2-Amino-4-hydroxy-6-hydroxymethyl-7,8-dihydropteridine + ATP → 2-Amino-4-hydroxy-6-hydroxymethyl-7,8-dihydropteridine diphosphate + AMP + H+  (cytosol)
   Genes: ERR1022339.contigs.RAST.CDS.508

18. methylenetetrahydrofolate reductase NADPH2, EC 1.5.1.20
   5-Methyltetrahydrofolate + NADP+ ⇌ 2 H+ + 5,10-Methylenetetrahydrofolate + NADPH  (cytosol)
   Genes: ERR1022339.contigs.RAST.CDS.3246

19. GTP 7, 8-8, 9-Dihydrolase, EC 3.5.4.16
   GTP + H2O → Formamidopyrimidine nucleoside triphosphate  (cytosol)
   Genes: ERR1022339.contigs.RAST.CDS.505

20. Formamidopyrimidine Nucleoside Triphosphate 7, 8-8, 9-Dihydrolase, EC 3.5.4.16
   Formamidopyrimidine nucleoside triphosphate + H2O → 2,5-Diaminopyrimidine nucleoside triphosphate + Formate + H+  (cytosol)
   Genes: ERR1022339.contigs.RAST.CDS.505

21. GTP 7, 8-8, 9-Dihydrolase, EC 3.5.4.16
   2,5-Diaminopyrimidine nucleoside triphosphate → 2,5-Diamino-6-(5-triphosphoryl-3,4-trihydroxy-2-oxopentyl)- amino-4-oxopyrimidine  (cytosol)
   Genes: ERR1022339.contigs.RAST.CDS.505

22. 2-Amino-4-Hydroxy-6- (Erythro-1, 2, 3-Trihydroxypropyl) Dihydropteridine Triphosphate 7, 8-8, 9-Dihydrolase, EC 3.5.4.16
   7,8-dihydroneopterin 3-triphosphate(4-) + H2O → 2,5-Diamino-6-(5-triphosphoryl-3,4-trihydroxy-2-oxopentyl)- amino-4-oxopyrimidine  (cytosol)
   Genes: ERR1022339.contigs.RAST.CDS.505

Subsystem: Folate metabolism